Folate metabolism in Bacillus subtilis QB928
Subsystem of AGORA2 Bacillus subtilis QB928, a genome-scale metabolic model of Bacillus subtilis QB928, version 2.01. It holds 22 reactions and 16 genes.

reaction | equation | compartment | EC | gene rule | PMID
ADCS: 4-amino-4-deoxychorismate synthase | chorismate + L-glutamine → 4-amino-4-deoxychorismate + L-glutamate | cytosol | 2.6.1.85 | B657_RS00465 or B657_RS00465 or B657_RS00460 | -
ADCL: 4-aminobenzoate synthase | 4-amino-4-deoxychorismate → 4-Aminobenzoate + H+ + Pyruvate | cytosol | 4.1.3.38 | B657_RS00470 | -
DHPS: dihydropteroate synthase | 2-Amino-4-hydroxy-6-hydroxymethyl-7,8-dihydropteridine + 4-Aminobenzoate → Dihydropteroate + H2O | cytosol | 2.5.1.15 | B657_RS00475 | -
DHFS: dihydrofolate synthase | ATP + Dihydropteroate + L-glutamate → ADP + 7,8-Dihydrofolate + H+ + phosphate | cytosol | 6.3.2.12 | B657_RS14830 and B657_RS14830 | -
DHFOR2: dihydrofolate reductase | 7,8-Dihydrofolate + NADP+ ⇌ Folate + NADPH | cytosol | 1.5.1.3 | B657_RS11875 | -
DHFR: Dihydrofolate Reductase | 7,8-Dihydrofolate + H+ + NADPH ⇌ NADP+ + 5,6,7,8-Tetrahydrofolate | cytosol | 1.5.1.3 | B657_RS11875 | -
FPGS_tm: TetrahydrofolateL-glutamate gamma-ligase (ADP-forming) | ATP + L-glutamate + 5,6,7,8-Tetrahydrofolate → ADP + H+ + phosphate + Tetrahydrofolyl-[Glu](2) | cytosol | 6.3.2.17 | B657_RS14830 and B657_RS14830 | -
GLUFORT: Glutamate formiminotransferase (EC 2.1.2.5) @ Glutamate formyltransferase | 5-Formiminotetrahydrofolate + L-glutamate ⇌ N-Formimidoyl-L-glutamate + H+ + 5,6,7,8-Tetrahydrofolate | cytosol | 2.1.2.5 | - | -
FOLD3: dihydropteroate synthase | 2-Amino-4-hydroxy-6-hydroxymethyl-7,8-dihydropteridine diphosphate + 4-Aminobenzoate → Dihydropteroate + Diphosphate | cytosol | 2.5.1.15 | B657_RS00475 | -
FPGS7: Folylpolyglutamate Synthetase (10Fthf) | 10-Formyltetrahydrofolate + ATP + 4 L-glutamate → 10-formyltetrahydrofolate-[Glu](5) + ADP + 3 H2O + H+ + phosphate | cytosol | 6.3.2.17 | B657_RS14830 and B657_RS14830 | -
AKP1: alkaline phosphatase (Dihydroneopterin) | 7,8-dihydroneopterin 3-triphosphate(4-) + 3 H2O → Dihydroneopterin + 2 H+ + 3 phosphate | cytosol | 3.1.3.1 | B657_RS05245 or B657_RS03190 | -
DHNPA: dihydroneopterin aldolase | Dihydroneopterin → 2-Amino-4-hydroxy-6-hydroxymethyl-7,8-dihydropteridine + glycolaldehyde | cytosol | 4.1.2.25 | B657_RS00480 | -
HPPK: 2-amino-4-hydroxy-6-hydroxymethyldihydropteridine diphosphokinase | 2-Amino-4-hydroxy-6-hydroxymethyl-7,8-dihydropteridine + ATP → 2-Amino-4-hydroxy-6-hydroxymethyl-7,8-dihydropteridine diphosphate + AMP + H+ | cytosol | 2.7.6.3 | B657_RS00485 | -
FTHFCL: 5-Formethyltetrahydrofolate Cyclo-Ligase | 5-formyltetrahydrofolate(2-) + ATP → ADP + 5,10-Methenyltetrahydrofolate + phosphate | cytosol | 6.3.3.2 | B657_RS13485 | -
MTHFC: Methenyltetrahydrofolate Cyclohydrolase | H2O + 5,10-Methenyltetrahydrofolate ⇌ 10-Formyltetrahydrofolate + H+ | cytosol | 3.5.4.9 | B657_RS13185 and B657_RS13185 | -
FTHFD: formyltetrahydrofolate deformylase | 10-Formyltetrahydrofolate + H2O → Formate + H+ + 5,6,7,8-Tetrahydrofolate | cytosol | 3.5.1.10 | B657_RS07210 | -
MTHFD: Methylenetetrahydrofolate Dehydrogenase (NADP) | 5,10-Methylenetetrahydrofolate + NADP+ ⇌ 5,10-Methenyltetrahydrofolate + NADPH | cytosol | 1.5.1.5 | B657_RS13185 and B657_RS13185 | -
METFR: methylenetetrahydrofolate reductase NADPH2 | 5-Methyltetrahydrofolate + NADP+ ⇌ 2 H+ + 5,10-Methylenetetrahydrofolate + NADPH | cytosol | 1.5.1.20 | B657_RS06050 | -
r0120: GTP 7, 8-8, 9-Dihydrolase | GTP + H2O → Formamidopyrimidine nucleoside triphosphate | cytosol | 3.5.4.16 | B657_RS12375 or B657_RS01970 | -
r0775: Formamidopyrimidine Nucleoside Triphosphate 7, 8-8, 9-Dihydrolase | Formamidopyrimidine nucleoside triphosphate + H2O → 2,5-Diaminopyrimidine nucleoside triphosphate + Formate + H+ | cytosol | 3.5.4.16 | B657_RS12375 or B657_RS01970 | -
r0777: GTP 7, 8-8, 9-Dihydrolase | 2,5-Diaminopyrimidine nucleoside triphosphate → 2,5-Diamino-6-(5-triphosphoryl-3,4-trihydroxy-2-oxopentyl)- amino-4-oxopyrimidine | cytosol | 3.5.4.16 | B657_RS12375 or B657_RS01970 | -
r0708: 2-Amino-4-Hydroxy-6- (Erythro-1, 2, 3-Trihydroxypropyl) Dihydropteridine Triphosphate 7, 8-8, 9-Dihydrolase | 7,8-dihydroneopterin 3-triphosphate(4-) + H2O → 2,5-Diamino-6-(5-triphosphoryl-3,4-trihydroxy-2-oxopentyl)- amino-4-oxopyrimidine | cytosol | 3.5.4.16 | B657_RS12375 or B657_RS01970 | -

Genes: B657_RS00470, B657_RS00465, B657_RS00460, B657_RS05245, B657_RS03190, B657_RS11875, B657_RS14830, B657_RS00480, B657_RS00475, B657_RS13485, B657_RS07210, B657_RS00485, B657_RS06050, B657_RS13185, B657_RS12375, B657_RS01970